SRR9274942.asm1 (Gibbons-Lab/2021_microbiome_course_data): Glycolysis / Gluconeogenesis
Organism: an organism or community that the file does not name
25 reactions and 27 genes.
The model file names no subsystems; reactions are grouped by the subsystem or pathway that their identifiers have in BiGG, VMH, KEGG or MetaCyc, so a group may be only a fragment of its pathway.

- Ethanol + NADP+ ⇌ Acetaldehyde + H+ + NADPH in the cytosol. Alcohol dehydrogenase (ethanol, NADP) (EC 1.1.1.1, 1.1.1.184, 1.1.1.2, 1.1.1.21, 1.1.1.71), encoded by k141_11_8 or k141_37_445.
- D-Glycerate 2-phosphate ⇌ H2O + Phosphoenolpyruvate in the cytosol. Enolase (EC 4.2.1.11), encoded by k141_37_293.
- ADP + H+ + Phosphoenolpyruvate → ATP + Pyruvate in the cytosol. Pyruvate kinase (EC 2.7.1.40), encoded by k141_37_259.
- L-Lactate + NAD+ ⇌ H+ + NADH + Pyruvate in the cytosol. L-lactate dehydrogenase (EC 1.1.1.27), encoded by k141_27_280.
- CoA + NAD+ + Pyruvate → Acetyl-CoA + CO2 + NADH in the cytosol. Pyruvate dehydrogenase (EC 1.2.1.51, 1.2.4.1, 1.8.1.4, 2.3.1.12), encoded by k141_27_41.
- ATP + H2O + Pyruvate → AMP + 2 H+ + Phosphoenolpyruvate + Phosphate in the cytosol. Phosphoenolpyruvate synthase (EC 2.7.9.2), encoded by k141_19_134.
- D-Fructose 1,6-bisphosphate ⇌ Dihydroxyacetone phosphate + Glyceraldehyde 3-phosphate in the cytosol. Fructose-bisphosphate aldolase (EC 4.1.2.13), encoded by k141_31_73.
- Dihydroxyacetone phosphate ⇌ Glyceraldehyde 3-phosphate in the cytosol. Triose-phosphate isomerase (EC 5.3.1.1), encoded by k141_37_41 or k141_37_42.
- Glyceraldehyde 3-phosphate + NAD+ + Phosphate ⇌ 3-Phospho-D-glyceroyl phosphate + H+ + NADH in the cytosol. Glyceraldehyde-3-phosphate dehydrogenase (EC 1.2.1.12, 1.2.1.59), encoded by k141_27_243.
- 3-Phospho-D-glyceroyl phosphate + H+ + NADPH → Glyceraldehyde 3-phosphate + NADP+ + Phosphate in the cytosol. Glyceraldehyde-3-phosphate dehydrogenase (NAD(P)+) (phosphorylating) (EC 1.2.1.13, 1.2.1.59), encoded by k141_27_243.
- 3-Phospho-D-glycerate + ATP ⇌ 3-Phospho-D-glyceroyl phosphate + ADP in the cytosol. Phosphoglycerate kinase (EC 2.7.2.3), encoded by k141_37_41.
- D-Fructose 1,6-bisphosphate + H2O → D-Fructose 6-phosphate + Phosphate in the cytosol. Fructose-bisphosphatase (EC 3.1.3.11), encoded by k141_27_91 or k141_37_410.
- Beta D glucose 6 phosphate ⇌ D-Fructose 6-phosphate in the cytosol. Glucose 6 phosphate isomerase (EC 5.3.1.9), encoded by k141_19_67.
- D-Glucose 6-phosphate ⇌ D-Fructose 6-phosphate in the cytosol. Glucose-6-phosphate isomerase (EC 5.3.1.9), encoded by k141_19_67.
- Alpha-D-glucose 6 phosphate ⇌ D-Fructose 6-phosphate in the cytosol. Glucose-6-phosphateisomerase,glycosome, encoded by k141_19_67.
- D-Glucose 1-phosphate + H2O → D-Glucose + Phosphate in the cytosol. Glucose-1-phosphatase (EC 3.1.3.10), encoded by k141_27_10 or k141_27_91.
- ATP + D-Glucose → ADP + D-Glucose 6-phosphate + H+ in the cytosol. Hexokinase (D-glucose:ATP) (EC 2.7.1.1, 2.7.1.2), encoded by k141_27_259 or k141_27_54 or k141_30_48 or k141_37_637.
- D-Glucose 6-phosphate + H2O → D-Glucose + Phosphate in the cytosol. Glucose-6-phosphate phosphatase (EC 3.1.3.58, 3.1.3.9), encoded by k141_27_10 or k141_27_54 or k141_37_504.
- D-Glucose 1-phosphate + H2O → D-Glucose + Phosphate in the periplasm. Glucose-1-phosphatase (EC 3.1.3.10), encoded by k141_21_26.
- Dihydrolipolprotein H2S2X + NAD+ → H+ + Lipoylprotein S2X + NADH in the cytosol. Glycine-cleavage complex (EC 1.8.1.4), encoded by k141_27_41 or k141_9_29.
- ATP + D-Glucose 1-phosphate + H+ → ADPglucose + Diphosphate in the cytosol. Glucose-1-phosphate adenylyltransferase (EC 2.7.7.27), encoded by k141_37_166.
- ATP + Alpha D-glucose → ADP + Alpha-D-glucose 6 phosphate + H+ in the cytosol. Glucokinase/hexokinase (glc-A), encoded by k141_37_637.
- D-Glycerate 2-phosphate ⇌ 3-Phospho-D-glycerate in the cytosol. Phosphoglycerate mutase (EC 5.4.2.1, 5.4.2.11, 5.4.2.12), encoded by k141_37_185 or k141_37_574.
- Glycogen C6H10O5 → Branching glycogen in the cytosol. 1,4-alpha-glucan branching enzyme (glycogen -> bglycogen) (EC 2.4.1.18), encoded by k141_37_271.
- Branching glycogen → Glycogen C6H10O5 in the cytosol. Glycogen debranching enzyme (bglycogen -> glycogen) (EC 2.4.1.18), encoded by k141_37_254.